C_acetobutylicum (DriesClose/Validation-PaRMMoSaHN): norspermidine biosynthesis
Organism: an organism or community that the file does not name
3 reactions and 5 genes.

- ATP + L-Aspartate <-> ADP + 4-Phospho-L-aspartate in the cytosol. ATP:L-aspartate 4-phosphotransferase (EC 2.7.2.4), encoded by BCPNCO_09345. KEGG R00480; MetaNetX MNXR96085.
- Phosphate + NADP + L-Aspartate4-semialdehyde <-> H+ + NADPH + 4-Phospho-L-aspartate in the cytosol. L-Aspartate-4-semialdehyde:NADP+ oxidoreductase (phosphorylating) (EC 1.2.1.11), encoded by BCPNCO_00135 or BCPNCO_03090. KEGG R02291; MetaNetX MNXR96039.
- L-Glutamate + L-Aspartate4-semialdehyde <-> 2-Oxoglutarate + L-2,4-Diaminobutyrate in the cytosol. L-2,4-diaminobutyrate:2-oxoglutarate 4-aminotransferase (EC 2.6.1.76), encoded by BCPNCO_02075 or BCPNCO_12225. KEGG R06977; MetaNetX MNXR97074.